A KEGG organism pathway
Organism: Undibacterium sp. YM2 (Prokaryotes > Bacteria > Betaproteobacteria > Undibacterium)
The steps and any description are KEGG's general ones. This genome's genes are matched to them by orthology.
Only part of this genome's gene assignments is listed here.

Reaction sequence 1 (genes listed for only part of it)
Step 1: Chorismate <=> 4-Hydroxybenzoate. 4-Hydroxybenzoate + Pyruvate <=> Chorismate (R01302, EC 4.1.3.40). Catalysed by chorismate lyase: ubiC (UNDYM_4506).
Step 2: 4-Hydroxybenzoate + all-trans-Polyprenyl diphosphate => 4-Hydroxy-3-polyprenylbenzoate. all-trans-Polyprenyl diphosphate + 4-Hydroxybenzoate <=> 4-Hydroxy-3-polyprenylbenzoate + Diphosphate (R05000, EC 2.5.1.39). Catalysed by 4-hydroxybenzoate polyprenyltransferase: ubiA (UNDYM_0909).
Step 3: 4-Hydroxy-3-polyprenylbenzoate => 2-Polyprenylphenol. 2-Polyprenylphenol + CO2 <=> 4-Hydroxy-3-polyprenylbenzoate (R04985, EC 4.1.1.98). Catalysed by 4-hydroxy-3-polyprenylbenzoate decarboxylase: ubiD (UNDYM_2046); flavin prenyltransferase: ubiX (UNDYM_4900).
Step 4: 2-Polyprenylphenol => 2-Polyprenyl-6-hydroxyphenol. Reaction R08768.
Step 5: 2-Polyprenyl-6-hydroxyphenol => 2-Polyprenyl-6-methoxyphenol. 2-Polyprenyl-6-hydroxyphenol + S-Adenosyl-L-methionine <=> 2-Polyprenyl-6-methoxyphenol + S-Adenosyl-L-homocysteine (R08769, EC 2.1.1.222). Catalysed by 2-polyprenyl-6-hydroxyphenyl methylase / 3-demethylubiquinone-9 3-methyltransferase: ubiG (UNDYM_1085), ubiG (UNDYM_3585).
Step 6: 2-Polyprenyl-6-methoxyphenol => 2-Methoxy-6-all-trans-polyprenyl-1,4-benzoquinol. Reaction R12658.
Step 7: 2-Methoxy-6-all-trans-polyprenyl-1,4-benzoquinol => 5-Methoxy-2-methyl-3-(all-trans-polyprenyl)benzene-1,4-diol. S-Adenosyl-L-methionine + 2-Methoxy-6-all-trans-polyprenyl-1,4-benzoquinol <=> S-Adenosyl-L-homocysteine + 5-Methoxy-2-methyl-3-(all-trans-polyprenyl)benzene-1,4-diol (R09737, EC 2.1.1.201). Catalysed by demethylmenaquinone methyltransferase / 2-methoxy-6-polyprenyl-1,4-benzoquinol methylase: ubiE (UNDYM_0666), ubiE (UNDYM_4252), ubiE (UNDYM_5959).
Step 8: 5-Methoxy-2-methyl-3-(all-trans-polyprenyl)benzene-1,4-diol => 3-Demethylubiquinol. 5-Methoxy-2-methyl-3-(all-trans-polyprenyl)benzene-1,4-diol + Reduced acceptor + Oxygen <=> 3-Demethylubiquinol + Acceptor + H2O (R12067, EC 1.14.99.60). Catalysed by 3-demethoxyubiquinol 3-hydroxylase: coq7 (UNDYM_3997), coq7 (UNDYM_4761).
Step 9: 3-Demethylubiquinol => Ubiquinol. S-Adenosyl-L-methionine + 3-Demethylubiquinol <=> S-Adenosyl-L-homocysteine + Ubiquinol (R12657, EC 2.1.1.64). Catalysed by 2-polyprenyl-6-hydroxyphenyl methylase / 3-demethylubiquinone-9 3-methyltransferase: ubiG.

Further reactions
Demethylmenaquinol => Menaquinol. Demethylmenaquinol + S-Adenosyl-L-methionine <=> Menaquinol + S-Adenosyl-L-homocysteine (R09736, EC 2.1.1.163). Catalysed by demethylmenaquinone methyltransferase / 2-methoxy-6-polyprenyl-1,4-benzoquinol methylase: ubiE.
Futalosine => Dehypoxanthine futalosine. Futalosine + H2O <=> Dehypoxanthine futalosine + Hypoxanthine (R08587, EC 3.2.2.26). Catalysed by futalosine hydrolase: mqnB (UNDYM_3799).
Links 2-Polyprenyl-3-methyl-6-methoxy-1,4-benzoquinone and 2-Polyprenyl-3-methyl-5-hydroxy-6-methoxy-1,4-benzoquinone. 2-Polyprenyl-3-methyl-6-methoxy-1,4-benzoquinone + Reduced acceptor + Oxygen <=> 2-Polyprenyl-3-methyl-5-hydroxy-6-methoxy-1,4-benzoquinone + Acceptor + H2O (R08775, EC 1.14.13.-). Catalysed by 3-demethoxyubiquinol 3-hydroxylase: coq7.
4-Hydroxybenzoyl-CoA => 4-Hydroxybenzoate. 4-Hydroxybenzoyl-CoA + H2O <=> 4-Hydroxybenzoate + CoA (R01301, EC 3.1.2.23). Catalysed by 4-hydroxybenzoyl-CoA thioesterase: UNDYM_2174.
2-Polyprenyl-6-methoxy-1,4-benzoquinone + S-Adenosyl-L-methionine <=> 2-Polyprenyl-3-methyl-6-methoxy-1,4-benzoquinone + S-Adenosyl-L-homocysteine (R08774). Catalysed by demethylmenaquinone methyltransferase / 2-methoxy-6-polyprenyl-1,4-benzoquinol methylase: ubiE.

The pathway described above: Ubiquinone and other terpenoid-quinone biosynthesis - Undibacterium sp. YM2
KEGG pathway uny00130
Class: Metabolism > Metabolism of cofactors and vitamins

Modules complete in this genome
Ubiquinone biosynthesis, prokaryotes, chorismate (+ polyprenyl-PP) => ubiquinol (M00117)
